One subsystem of SRR9205582.asm1 (Gibbons-Lab/2021_microbiome_course_data), a genome-scale metabolic model of an organism or community that the file does not name: 13 reactions and 16 genes.
The model file names no subsystems; reactions are grouped by the subsystem or pathway that their identifiers have in BiGG, VMH, KEGG or MetaCyc, so a group may be only a fragment of its pathway.

1. Phosphoribosylpyrophosphate synthetase, EC 2.7.6.1
   ATP + Alpha-D-Ribose 5-phosphate <-> AMP + H+ + 5-Phospho-alpha-D-ribose 1-diphosphate  (cytosol)
   Genes: k141_1558_252
   MetaNetX MNXR103215

2. ATP phosphoribosyltransferase, EC 2.4.2.17
   ATP + 5-Phospho-alpha-D-ribose 1-diphosphate -> Diphosphate + 1-(5-Phosphoribosyl)-ATP  (cytosol)
   Genes: k141_1068_69
   Rhea 18473, 18474; KEGG R01071; MetaNetX MNXR96132

3. Phosphoribosyl-ATP pyrophosphatase, EC 3.6.1.31
   H2O + 1-(5-Phosphoribosyl)-ATP -> H+ + Diphosphate + 1-(5-Phosphoribosyl)-AMP  (cytosol)
   Genes: k141_1558_10 or k141_619_22 or k141_814_19
   Rhea 22828, 22829; KEGG R04035; MetaNetX MNXR103155

4. Phosphoribosyl-AMP cyclohydrolase, EC 3.5.4.19
   H2O + 1-(5-Phosphoribosyl)-AMP -> 1-(5-Phosphoribosyl)-5-[(5-phosphoribosylamino)methylideneamino]imidazole-4-carboxamide  (cytosol)
   Genes: k141_1558_10 or k141_619_22
   Rhea 20049, 20050; KEGG R04037; MetaNetX MNXR103154

5. 1-(5-phosphoribosyl)-5-[(5-phosphoribosylamino)methylideneamino)imidazole-4-carboxamide isomerase, EC 5.3.1.16
   1-(5-Phosphoribosyl)-5-[(5-phosphoribosylamino)methylideneamino]imidazole-4-carboxamide <-> 5-[(5-phospho-1-deoxyribulos-1-ylamino)methylideneamino]-1-(5-phosphoribosyl)imidazole-4-carboxamide  (cytosol)
   Genes: k141_1558_266
   Rhea 15469, 15470; KEGG R04640; MetaNetX MNXR103169

6. Imidazole-glycerol-3-phosphate synthase, EC 2.4.2.-, 4.1.3.-
   L-Glutamine + 5-[(5-phospho-1-deoxyribulos-1-ylamino)methylideneamino]-1-(5-phosphoribosyl)imidazole-4-carboxamide -> 5-Amino-1-(5-Phospho-D-ribosyl)imidazole-4-carboxamide + D-erythro-1-(Imidazol-4-yl)glycerol 3-phosphate + L-Glutamate + H+  (cytosol)
   Genes: k141_1558_248 or k141_619_234 or (k141_1558_248 and k141_619_234) or (k141_619_234 and k141_707_166)
   Rhea 24793, 24794; KEGG R04558; MetaNetX MNXR100811

7. Imidazoleglycerol-phosphate dehydratase, EC 4.2.1.19
   D-erythro-1-(Imidazol-4-yl)glycerol 3-phosphate -> H2O + 3-(Imidazol-4-yl)-2-oxopropyl phosphate  (cytosol)
   Genes: k141_1558_249
   Rhea 11040, 11041; KEGG R03457; MetaNetX MNXR100813

8. Histidinol-phosphate transaminase, EC 2.6.1.9
   L-Glutamate + 3-(Imidazol-4-yl)-2-oxopropyl phosphate -> 2-Oxoglutarate + L-Histidinol phosphate  (cytosol)
   Genes: k141_1558_41 or k141_1780_6 or k141_985_31
   Rhea 23744, 23745; KEGG R03243; MetaNetX MNXR95852

9. Histidinol-phosphatase, EC 3.1.3.15
   H2O + L-Histidinol phosphate -> L-Histidinol + Phosphate  (cytosol)
   Genes: k141_1095_43 or k141_1558_249 or k141_1558_299 or k141_814_182
   Rhea 14465, 14466; KEGG R03013; MetaNetX MNXR100642

10. Histidinol dehydrogenase, cytosol, EC 1.1.1.23
   H2O + L-Histidinol + 2 NAD+ -> 3 H+ + L-Histidine + 2 NADH  (cytosol)
   Genes: k141_1558_10
   Rhea 20641, 20642; KEGG R01158; MetaNetX MNXR100587

11. Histidinol dehydrogenase, EC 1.1.1.23
   H2O + L-Histidinol + 2 NAD+ -> 3 H+ + L-Histidine + 2 NADH  (cytosol)
   Genes: k141_1558_10
   Rhea 20641, 20642; KEGG R01158; MetaNetX MNXR100587

12. Histidinol dehydrogenase step (Histidinal forming)
   L-Histidinol + NAD+ <-> H+ + L-histidinal + NADH  (cytosol)
   Genes: k141_1558_10

13. Histidinol dehydrogenase (histidine forming)
   H2O + L-histidinal + NAD+ -> 2 H+ + L-Histidine + NADH  (cytosol)
   Genes: k141_1558_10

Genes: k141_1068_69, k141_1558_10, k141_1095_43, k141_1558_249, k141_1558_299, k141_814_182, k141_1558_41, k141_1780_6, k141_985_31, k141_1558_248, k141_619_234, k141_707_166, k141_619_22, k141_814_19, k141_1558_266, k141_1558_252

Subsystem: Histidine metabolism